Vitamin B6 metabolism in Streptococcus agalactiae FSL S3 102
Subsystem of AGORA2 Streptococcus agalactiae FSL S3 102, a genome-scale metabolic model of Streptococcus agalactiae FSL S3 102, version 2.01. It holds 7 reactions and 8 genes.

- 4-Phospho-D-erythronate + NAD+ <=> H+ + NADH + 2-Oxo-3-hydroxy-4-phosphobutanoate in the cytosol. Erythronate 4-phosphate (4per) dehydrogenase (EC 1.1.1.290), encoded by 1154798.3.304_4.peg or 1154798.3.305_4.peg. MetaNetX MNXR4160.
- L-glutamate + 2-Oxo-3-hydroxy-4-phosphobutanoate <=> 2-Oxoglutarate + O-Phospho-4-hydroxy-L-threonine in the cytosol. O-Phospho-4-hydroxy-L-threonine:2-oxoglutarate aminotransferase (EC 2.6.1.52), encoded by 1154798.3.307.peg. MetaNetX MNXR32039.
- H2O + O-Phospho-4-hydroxy-L-threonine => 4-Hydroxy-L-threonine + phosphate in the cytosol. 4-Hydroxy-L-threonine synthase (EC 4.2.3.1), encoded by SAG0040_RS18065 or WP_001029129.1. MetaNetX MNXR239.
- Glyceraldehyde 3-phosphate + L-glutamine + D-ribulose 5-phosphate(2-) => L-glutamate + 3 H2O + H+ + phosphate + Pyridoxal 5-phosphate in the cytosol. Pyridoxine biosynthesis glutamine amidotransferase (EC 2.4.2.-), no gene assigned. MetaNetX MNXR79873.
- ATP + Pyridoxamine => ADP + H+ + Pyridoxamine 5-phosphate in the cytosol. Pyridoxamine Kinase (EC 2.7.1.35), encoded by WP_001220331.1 or SAG0040_RS20115. Rhea 25107; KEGG R02493; MetaNetX MNXR103357.
- ATP + Pyridoxal => ADP + H+ + Pyridoxal 5-phosphate in the cytosol. Pyridoxal Kinase (EC 2.7.1.35), encoded by 1154798.3.1711_12.peg. Rhea 10227; KEGG R00174; MetaNetX MNXR103361.
- ATP + Pyridoxine => ADP + H+ + Pyridoxine 5-phosphate in the cytosol. Pyridoxine Kinase (EC 2.7.1.35), encoded by WP_001220331.1 or SAG0040_RS20115. Rhea 25111; KEGG R01909; MetaNetX MNXR103362.

Genes: SAG0040_RS18065, WP_001029129.1, 1154798.3.307.peg, 1154798.3.304_4.peg, 1154798.3.305_4.peg, WP_001220331.1, SAG0040_RS20115, 1154798.3.1711_12.peg